One subsystem of lane121s003972_shovill (franciscozorrilla/soil_auxo), a genome-scale metabolic model of an organism or community that the file does not name: 8 reactions and 1 gene.
The model file names no subsystems; reactions are grouped by the subsystem or pathway that their identifiers have in BiGG, VMH, KEGG or MetaCyc, so a group may be only a fragment of its pathway.

- Gly asn L + H2O <=> L-Asparagine + Glycine in the cytosol. Aminopeptidase, no gene assigned.
- Gly asp L + H2O <=> L-Aspartate + Glycine in the cytosol. Aminopeptidase, no gene assigned.
- Ala L asp L + H2O <=> L-Alanine + L-Aspartate in the cytosol. Aminopeptidase, no gene assigned.
- L-Alanine + H2O + Nicotinamide adenine dinucleotide => H+ + Nicotinamide adenine dinucleotide - reduced + Ammonium + Pyruvate in the cytosol. L-alanine dehydrogenase (EC 1.4.1.1), encoded by contig00001_98.
- H2O + H+ + Met L ala L C8H16N2O3S <=> L-Alanine + L-Methionine in the cytosol. Aminopeptidase, no gene assigned.
- Ala L glu L + H2O <=> L-Alanine + L-Glutamate in the cytosol. Aminopeptidase, no gene assigned.
- Gly glu L + H2O <=> L-Glutamate + Glycine in the cytosol. Aminopeptidase, no gene assigned.
- Gly pro L C7H12N2O3 + H2O => Glycine + H+ + L-Proline in the cytosol. Aminopeptidase, no gene assigned.

Subsystem: Amino Acid Metabolism